Tetrahydrobiopterin metabolism in Staphylococcus aureus M0197
Subsystem of AGORA2 Staphylococcus aureus M0197, a genome-scale metabolic model of Staphylococcus aureus M0197, version 2.01. It holds 3 reactions and 2 genes.

1. 6, 7-Dihydropteridine Reductase (DHPR), EC 1.5.1.34
   6,7-dihydrobiopterin + H+ + NADH -> NAD+ + 5,6,7,8-tetrahydrobiopterin  (cytosol)
   Genes: SWY_RS06840

2. GTP Cyclohydrolase I (GTPCI), EC 3.5.4.16
   GTP + H2O -> 7,8-dihydroneopterin 3-triphosphate(4-) + Formate + H+  (cytosol)
   Genes: 1157015.3.1247_2.peg

3. NADPH:6, 7-Dihydropteridine Oxidoreductase Ec:1.5.1.34 (r0398)
   6,7-dihydrobiopterin + H+ + NADPH -> NADP+ + 5,6,7,8-tetrahydrobiopterin  (cytosol)
   Genes: SWY_RS06840

Genes: SWY_RS06840, 1157015.3.1247_2.peg